Staphylococcus aureus subsp. aureus Mu50 (ModelSEED/ProjectNotebooks): Reactions with no subsystem (part 1 of 2)
Organism: Staphylococcus aureus subsp. aureus Mu50
372 reactions and 231 genes.

reaction | equation | compartment | EC | gene rule | PMID
Salicin 6-phosphate glucohydrolase | Salicin-6P + H2O ⇌ Saligenin + D-glucose-6-phosphate | cytosol | - | peg_266 | -
D-Glucose-6-phosphate ketol-isomerase | D-glucose-6-phosphate ⇌ D-fructose-6-phosphate | cytosol | 5.3.1.9 | peg_962 | -
D-Mannose-6-phosphate ketol-isomerase | D-mannose-6-phosphate ⇌ D-fructose-6-phosphate | cytosol | 5.3.1.8 | peg_2642 | -
D-Mannitol-1-phosphate:NAD+ 5-oxidoreductase | D-mannitol-1-phosphate + NAD ⇌ H+ + NADH + D-fructose-6-phosphate | cytosol | 1.1.1.17 | peg_2159 | -
ATP:D-fructose 6-phosphotransferase | D-Fructose + ATP ⇌ ADP + D-fructose-6-phosphate | cytosol | 2.7.1.1, 2.7.1.4 | peg_2040 | -
Arbutin 6-phosphate glucohydrolase | H2O + Arbutin-6P ⇌ Quinol + D-glucose-6-phosphate | cytosol | 3.2.1.86 | peg_266 | -
6-Phospho-beta-D-glucosyl-(1,4)-D-gluxose glucohydrolase | cellobiose 6-phoshate + H2O ⇌ D-glucose-6-phosphate + D-Glucose | cytosol | 3.2.1.86 | peg_266 | -
rxn11684 | Dehydrosqualene → 2 Farnesyldiphosphate | cytosol | 2.5.1.96 | peg_2562 | -
isohexadecanoyl-cardiolipin synthase | 2 Diisohexadecanoylphosphatidylglycerol ⇌ Glycerol + Isohexadecanoylcardiolipin (B. subtilis) | cytosol | - | peg_2088 or peg_1317 | -
Glycerophosphodiester phosphodiesterase (Glycerophosphoglycerol) | Glycerophosphoglycerol + H2O ⇌ Glycerol + Glycerol-3-phosphate | cytosol | 3.1.4.46 | peg_1121 or peg_959 or peg_228 or peg_1721 or peg_39 | -
Phosphatidylglycerol synthase (n-C16:1) | CDP-1,2-dihexadec-9-enoylglycerol + Glycerol-3-phosphate ⇌ Phosphatidylglycerophosphate dihexadec-9-enoyl + CMP | cytosol | 2.7.8.5 | peg_1283 | -
Phosphatidylglycerol synthase (n-C16:0) | Glycerol-3-phosphate + CDP-1,2-dihexadecanoylglycerol ⇌ Phosphatidylglycerophosphate dihexadecanoyl + CMP | cytosol | 2.7.8.5 | peg_1283 | -
Phosphatidylglycerol synthase (n-C18:1) | CDP-1,2-dioctadec-11-enoylglycerol + Glycerol-3-phosphate ⇌ Phosphatidylglycerophosphate dioctadec-11-enoyl + CMP | cytosol | 2.7.8.5 | peg_1283 | -
Phosphatidylglycerol synthase (n-C18:0) | CDP-1,2-dioctadecanoylglycerol + Glycerol-3-phosphate ⇌ CMP + Phosphatidylglycerophosphate dioctadecanoyl | cytosol | 2.7.8.5 | peg_1283 | -
Lysophospholipase L2 (2-acylglycerophosphotidate, n-C18:0) | 2-octadecanoyl-sn-glycerol 3-phosphate + H2O ⇌ H+ + ocdca_C18H35O2 + Glycerol-3-phosphate | cytosol | - | peg_1303 or peg_1765 | -
Lysophospholipase L1 (2-acylglycerophosphotidate, n-C18:0) (periplasm) | 1-octadecanoyl-sn-glycerol 3-phosphate + H2O ⇌ H+ + ocdca_C18H35O2 + Glycerol-3-phosphate | cytosol | - | peg_1303 or peg_1765 | -
Phosphatidylglycerol synthase (n-C14:0) | CDP-1,2-ditetradecanoylglycerol + Glycerol-3-phosphate ⇌ Phosphatidylglycerophosphate ditetradecanoyl + CMP | cytosol | 2.7.8.5 | peg_1283 | -
Phosphatidylglycerol synthase (n-C12:0) | CDP-1,2-didodecanoylglycerol + Glycerol-3-phosphate ⇌ Phosphatidylglycerophosphate didodecanoyl + CMP | cytosol | 2.7.8.5 | peg_1283 | -
Phosphatidylglycerol synthase (n-C14:1) | CDP-1,2-ditetradec-7-enoylglycerol + Glycerol-3-phosphate ⇌ Phosphatidylglycerophosphate ditetradec-7-enoyl + CMP | cytosol | 2.7.8.5 | peg_1283 | -
Lysophospholipase L1 (2-acylglycerophosphotidate, n-C14:0) (periplasm) | 1-tetradecanoyl-sn-glycerol 3-phosphate + H2O ⇌ H+ + Myristic acid + Glycerol-3-phosphate | cytosol | 3.1.1.5 | peg_1303 or peg_1765 | -
Lysophospholipase L1 (2-acylglycerophosphotidate, n-C12:0) (periplasm) | 1-dodecanoyl-sn-glycerol 3-phosphate + H2O ⇌ ddca + H+ + Glycerol-3-phosphate | cytosol | 3.1.1.5 | peg_1303 or peg_1765 | -
Lysophospholipase L1 (2-acylglycerophosphotidate, n-C16:0) (periplasm) | 1-hexadecanoyl-sn-glycerol 3-phosphate + H2O ⇌ H+ + Palmitate + Glycerol-3-phosphate | cytosol | 3.1.1.5 | peg_1303 or peg_1765 | -
glycerol-3-phosphate dehydrogenase (menaquinone-8) | Glycerol-3-phosphate + Menaquinone 8 → Menaquinol 8 + Glycerone-phosphate | cytosol | 1.1.99.5 | peg_1302 | -
Glycerone phosphate phosphohydrolase (alkaline optimum) | H2O + Glycerone-phosphate → H+ + Glycerone + Phosphate | cytosol | 3.1.3.1, 3.1.3.2 | peg_2627 | -
fumarate reductase | Menaquinol 8 + Fumarate ⇌ Succinate + Menaquinone 8 | cytosol | 1.3.99.1 | peg_1147 and peg_1149 and peg_1148 and peg_1150 | -
O-Succinyl-L-homoserine succinate-lyase (adding cysteine) | Cystathionine + H+ + Succinate ⇌ O-Succinyl-L-homoserine + L-Cysteine | cytosol | 2.5.1.48 | peg_359 | -
thiazole phosphate synthesis | 1-deoxy-D-xylulose5-phosphate + L-Tyrosine + ATP + L-Cysteine → PPi + 4-Hydroxy-benzylalcohol + 4-Methyl-5--2-phosphoethyl-thiazole + AMP + CO2 + L-Alanine + H2O | cytosol | - | peg_844 or peg_1622 or peg_1716 or peg_1715 | -
Protein synthesis (B. subtilis) | 0.6555 L-Leucine + 0.2801 L-Asparagine + 0.1546 L-Histidine + 0.3526 L-Threonine + 0.7723 Glycine + 0.3653 L-Arginine + 0.2145 L-Methionine + 0.5107 L-Isoleucine + 0.6114 L-Lysine + 0.2097 L-Tyrosine + 0.5051 L-Alanine + 0.4928 L-Glutamine + 0.4091 L-Serine + 0.4928 L-Glutamate + 0.5807 L-Valine + 0.2801 L-Aspartate + 0.3329 L-Phenylalanine + 0.3041 L-Proline + 0.1028 L-Tryptophan + 0.1073 L-Cysteine ⇌ Protein | cytosol | - | peg_1241 or peg_365 or peg_2251 or peg_9 or peg_1683 or peg_1760 or peg_528 or peg_367 or peg_2250 or peg_1719 or peg_1679 or peg_1238 or peg_1678 or peg_2249 or peg_2248 or peg_2243 or peg_2242 or peg_1273 or peg_2120 or peg_2241 or peg_2240 or peg_1631 or peg_2247 or peg_1630 or peg_2246 or peg_2245 or peg_1551 or peg_2244 or peg_538 or peg_539 or peg_1193 or peg_607 or peg_2239 or peg_2238 or peg_490 or peg_2237 or peg_1901 or peg_1900 or peg_2714 or peg_2232 or peg_1263 or peg_540 or peg_2231 or peg_1224 or peg_2236 or peg_1586 or peg_1663 or peg_2235 or peg_2234 or peg_2233 or peg_545 or peg_546 or peg_1618 or peg_1899 or peg_1139 or peg_1216 or peg_1138 or peg_2227 or peg_2226 or peg_15 or peg_2225 or peg_1256 or peg_1454 or peg_1575 or peg_2223 or peg_517 or peg_996 or peg_1729 or peg_509 or peg_2218 or peg_2779 or peg_1128 or peg_2217 or peg_2816 or peg_1647 | -
Biomass | 6.57722e-06 GMP + 5.9673e-06 S-Adenosyl-L-methionine + 4.57875e-06 GTP + 6.33232e-06 Riboflavin + 1.39031e-06 Isoheptadecanoyllipoteichoic acid (n=24), linked, N-acetyl-D-glucosamine + 5.0551e-06 10-Formyltetrahydrofolate + 4.329e-05 Mn2+ + 40 H2O + 3.32535e-06 Menaquinone 8 + 1.57353e-06 glycerol teichoic acid (n=45), linked, unsubstituted + 3.21316e-06 NADP + 3.04081e-06 FAD + 9.92063e-05 Mg + 7.39426e-06 CMP + 2.84803e-06 Stearoyllipoteichoic acid (n=24), linked, unsubstituted + 4.03551e-05 Co2+ + 4.96032e-06 CTP + 1.13852e-06 glycerol teichoic acid (n=45), linked, D-ala substituted + 8.40653e-07 glycerol teichoic acid (n=45), linked, glucose substituted + 1.60875e-05 Spermidine + 2.08063e-06 Stearoyllipoteichoic acid (n=24), linked, D-alanine substituted + 2.8654e-06 Anteisoheptadecanoyllipoteichoic acid (n=24), linked, unsubstituted + 3.27955e-06 Ubiquinone-8 + 1.70999e-05 Stearoylcardiolipin (B. subtilis) + 3.11643e-06 CoA + 0.05 mRNA + 2.08988e-06 Isoheptadecanoyllipoteichoic acid (n=24), linked, D-alanine substituted + 1.35281e-05 PPi + 5.20996e-06 5-Methyltetrahydrofolate + 5.62873e-06 TPP + 5.39898e-06 GDP + 1.38621e-06 Stearoyllipoteichoic acid (n=24), linked, N-acetyl-D-glucosamine + 1.55164e-06 Anteisoheptadecanoyllipoteichoic acid (n=24), linked, glucose substituted + 1.39031e-06 Anteisoheptadecanoyllipoteichoic acid (n=24), linked, N-acetyl-D-glucosamine + 1.77809e-05 Anteisoheptadecanoylcardiolipin (B. subtilis) + 2.8654e-06 Isoheptadecanoyllipoteichoic acid (n=24), linked, unsubstituted + 1.55164e-06 Isoheptadecanoyllipoteichoic acid (n=24), linked, glucose substituted + 2.08988e-06 Anteisoheptadecanoyllipoteichoic acid (n=24), linked, D-alanine substituted + 1.42401e-05 Bactoprenyl diphosphate + 3.77929e-05 Cu2+ + 1.77809e-05 Isoheptadecanoylcardiolipin (B. subtilis) + 1.54653e-06 Stearoyllipoteichoic acid (n=24), linked, glucose substituted + 40 ATP + 4.2517e-05 fe3 + 3.5966e-06 NAD + 0.025 DNA + 5.95238e-05 Ca2+ + 3.663e-05 Zn2+ + 6.80272e-05 Cl- + 5.37461e-06 Tetrahydrofolate + 6.66933e-06 ACP + 6.6387e-06 Peptidoglycan polymer (n subunits) + 6.88137e-06 AMP + 4.2517e-05 Fe2+ + 1.50789e-06 Calomide + 5.93754e-06 CDP + 3.39167e-06 2-Demethylmenaquinone 8 + 9.67867e-06 Pyridoxal phosphate + 6.10501e-05 K+ + 9.86497e-07 tcam + 0.5 Protein + 2.48016e-05 Sulfate → 40 H+ + 1.50789e-06 Cobinamide + 40 ADP + 40 Phosphate + Biomass + 6.66933e-06 apo-ACP + 1.01914e-05 Peptidoglycan polymer (n-1 subunits) + 1.50789e-06 Dimethylbenzimidazole | cytosol | - | BOF | -
Peptidoglycan subunit synthesis | Undecaprenyl-diphospho-N-acetylmuramoyl--N-acetylglucosamine-L-ala-D-glu-meso-2-6-diaminopimeloyl-D-ala-D-ala + Peptidoglycan polymer (n-1 subunits) ⇌ Peptidoglycan polymer (n subunits) + Bactoprenyl diphosphate | cytosol | - | peg_1450 or peg_1730 | -
Teichoic acid (D-alanine substituted) export | Prenol-45n teichoic acid-alanine substituted + Peptidoglycan polymer (n-1 subunits) ⇌ Undecaprenylphosphate + glycerol teichoic acid (n=45), linked, D-ala substituted | cytosol | 3.6.3.40 | peg_1871 or peg_1870 or peg_637 or peg_638 | -
Teichoic acid (glucose substituted) export | Prenol-45n teichoic acid-glucose substituted + Peptidoglycan polymer (n-1 subunits) ⇌ Undecaprenylphosphate + glycerol teichoic acid (n=45), linked, glucose substituted | cytosol | 3.6.3.40 | peg_1871 or peg_1870 or peg_637 or peg_638 | -
Teichoic acid (unsubstituted) export | Prenol-45n teichoic acid + Peptidoglycan polymer (n-1 subunits) ⇌ Undecaprenylphosphate + glycerol teichoic acid (n=45), linked, unsubstituted | cytosol | 3.6.3.40 | peg_1871 or peg_1870 or peg_637 or peg_638 | -
aminopeptidase | H2O + ala-L-glu-L ⇌ L-Glutamate + L-Alanine | cytosol | - | peg_2818 or peg_1530 or peg_1888 or peg_942 | -
4-Hydroxy-L-glutamate:2-oxoglutarate aminotransferase | 4-Hydroxy-L-glutamate + 2-Oxoglutarate ⇌ L-Glutamate + 4-Hydroxy-2-oxoglutarate | cytosol | 2.6.1.23 | peg_1936 | -
(5-Glutamyl)-peptide:amino-acid 5-glutamyltransferase | L-Glutamate + H+ + L-3-Cyanoalanine → CO2 + gamma-Glutamyl-3-aminopropiononitrile + H2O | cytosol | 2.3.2.2 | peg_209 | -
10-Formyltetrahydrofolate:L-glutamate ligase (ADP-forming) | L-Glutamate + 10-Formyltetrahydrofolate + ATP → H+ + ADP + Phosphate + 10-Formyl-THF-L-glutamate | cytosol | 6.3.2.12, 6.3.2.17 | peg_1662 | -
aminopeptidase | H2O + gly-glu-L ⇌ L-Glutamate + Glycine | cytosol | - | peg_2818 or peg_1530 or peg_1888 or peg_942 | -
aminopeptidase | H2O + L-alanylglycine ⇌ Glycine + L-Alanine | cytosol | 3.4.13.18 | peg_2818 or peg_1530 or peg_1888 or peg_942 | -
aminopeptidase | gly-asn-L + H2O ⇌ L-Asparagine + Glycine | cytosol | - | peg_2818 or peg_1530 or peg_1888 or peg_942 | -
aminopeptidase | Gly-Gln + H2O ⇌ Glycine + L-Glutamine | cytosol | 3.4.13.18 | peg_2818 or peg_1530 or peg_1888 or peg_942 | -
Gly-Leu aminopeptidase | Gly-Leu + H2O ⇌ L-Leucine + Glycine | cytosol | 3.4.11.2 | peg_2818 or peg_1530 or peg_1888 or peg_942 | -
Gly-Phe aminopeptidase | Gly-Phe + H2O ⇌ Glycine + L-Phenylalanine | cytosol | 3.4.11.2 | peg_2818 or peg_1530 or peg_1888 or peg_942 | -
Gly-Try aminopeptidase | H2O + Gly-Tyr ⇌ Glycine + L-Tyrosine | cytosol | 3.4.11.2 | peg_2818 or peg_1530 or peg_1888 or peg_942 | -
Gly-Cys aminopeptidase | Gly-Cys + H2O ⇌ Glycine + L-Cysteine | cytosol | 3.4.11.2 | peg_2818 or peg_1530 or peg_1888 or peg_942 | -
aminopeptidase | gly-asp-L + H2O ⇌ L-Aspartate + Glycine | cytosol | 3.4.13.18 | peg_2818 or peg_1530 or peg_1888 or peg_942 | -
aminopeptidase | Gly-Met + H2O ⇌ Glycine + L-Methionine | cytosol | 3.4.13.18 | peg_2818 or peg_1530 or peg_1888 or peg_942 | -
aldehyde dehydrogenase (aminoacetaldehyde, NAD) | NAD + Aminoacetaldehyde + H2O ⇌ Glycine + 2 H+ + NADH | cytosol | - | peg_2122 or peg_1920 | -
aminopeptidase | H+ + H2O + met-L-ala-L ⇌ L-Methionine + L-Alanine | cytosol | - | peg_2818 or peg_1530 or peg_1888 or peg_942 | -
aminopeptidase | Ala-His + H2O ⇌ L-Histidine + L-Alanine | cytosol | 3.4.13.18 | peg_2818 or peg_1530 or peg_1888 or peg_942 | -
aminopeptidase | Ala-Leu + H2O ⇌ L-Leucine + L-Alanine | cytosol | 3.4.13.18 | peg_2818 or peg_1530 or peg_1888 or peg_942 | -
aminopeptidase | ala-L-Thr-L + H2O ⇌ L-Threonine + L-Alanine | cytosol | - | peg_2818 or peg_1530 or peg_1888 or peg_942 | -
aminopeptidase | H2O + Ala-Gln ⇌ L-Alanine + L-Glutamine | cytosol | 3.4.13.18 | peg_2818 or peg_1530 or peg_1888 or peg_942 | -
aminopeptidase | ala-L-asp-L + H2O ⇌ L-Aspartate + L-Alanine | cytosol | 3.4.13.18 | peg_2818 or peg_1530 or peg_1888 or peg_942 | -
cysteine synthase (Thiosulfate) | O-Acetyl-L-serine + H2S2O3 + trdrd ⇌ Sulfite + trdox + Acetate + L-Cysteine | cytosol | 2.5.1.47, 2.5.1.49 | peg_513 | -
fumarate reductase | 2-Demethylmenaquinol 8 + Fumarate ⇌ Succinate + 2-Demethylmenaquinone 8 | cytosol | 1.3.99.1 | peg_1147 and peg_1149 and peg_1148 and peg_1150 | -
NADH dehydrogenase (demethylmenaquinone-8 & 0 protons) | H+ + 2-Demethylmenaquinone 8 + NADH → 2-Demethylmenaquinol 8 + NAD | cytosol | 1.6.5.2, 1.6.5.3 | peg_452 or peg_938 or peg_941 | -
S-adenosylmethione:2-demethylmenaquinone methyltransferase | S-Adenosyl-L-methionine + 2-Demethylmenaquinone 8 → H+ + S-Adenosyl-homocysteine + Menaquinone 8 | cytosol | - | peg_1471 or peg_267 | -
Methyltransferase | H+ + S-Adenosyl-homocysteine + 5-Methyltetrahydropteroyltri-L-glutamate ⇌ S-Adenosyl-L-methionine + Tetrahydropteroyltri-L-glutamate | cytosol | 2.1.1.- | peg_356 | -
Biotin synthase | S-Adenosyl-L-methionine + S + Dethiobiotin → BIOT + H+ + L-Methionine + 5'-Deoxyadenosine | cytosol | 2.8.1.6 | peg_2425 | -
NADH dehydrogenase (menaquinone-8 & 0 protons) | H+ + NADH + Menaquinone 8 → NAD + Menaquinol 8 | cytosol | 1.6.5.3 | peg_452 or peg_938 or peg_941 | -
Malate dehydrogenase (menaquinone 8 as acceptor) | L-Malate + Menaquinone 8 → Menaquinol 8 + Oxaloacetate | cytosol | 1.1.99.16 | peg_2365 or peg_2607 | -
dihydroorotic acid (menaquinone-8) | S-Dihydroorotate + Menaquinone 8 → Menaquinol 8 + Orotate | cytosol | 1.3.3.1 | peg_2589 | -
Lysophospholipase L1 (2-acylglycerophosphotidate, n-C14:1) (periplasm) | H2O + 1-tetradec-7-enoyl-sn-glycerol 3-phosphate ⇌ H+ + Glycerol-3-phosphate + tetradecenoate | cytosol | 3.1.1.5 | peg_1303 or peg_1765 | -
glycerol-3-phosphate acyltransferase (C18:0) | Octadecanoyl-ACP + Glycerol-3-phosphate → ACP + 1-octadecanoyl-sn-glycerol 3-phosphate | cytosol | 2.3.1.15 | peg_1353 and peg_1229 | -
2-methylbutanoyl-CoA:[acyl-carrier-protein] transferase | ACP + 2-Methylbutyryl-CoA ⇌ 2-methylbutyryl-ACP + CoA | cytosol | 2.3.1.0 | peg_1230 | -
4-methyl-3-oxo-hexanoyl-ACP:malonyl-[acyl-carrier-protein] C-acyltransferase (decarboxylating) | Malonyl-acyl-carrierprotein- + 2-methylbutyryl-ACP + H+ → ACP + 4-methyl-3-oxo-hexanoyl-ACP + CO2 | cytosol | 2.3.1.0 | peg_983 and peg_984 | -
3-methylbutanoyl-CoA:[acyl-carrier-protein] transferase | ACP + Isovaleryl-CoA ⇌ CoA + isovaleryl-ACP | cytosol | 2.3.1.0 | peg_1230 | -
3-methylbutanoyl-ACP:malonyl-[acyl-carrier-protein] C-acyltransferase (decarboxylating) | Malonyl-acyl-carrierprotein- + H+ + isovaleryl-ACP → ACP + 5-methyl-3-oxo-hexanoyl-ACP + CO2 | cytosol | 2.3.1.0 | peg_983 and peg_984 | -
14-methyl-hexa-decanoyl-ACP:[acyl-carrier-protein] transferase | CoA + 14-methyl-hexa-decanoyl-ACP ⇌ fa12coa + ACP | cytosol | 2.3.1.0 | peg_1230 | -
anteisoheptadecanoyl-1-acylglycerol-3-phosphate O-acyltransferase | fa12coa + 1-anteisoheptadecanoyl-sn-glycerol 3-phosphate → 1,2-dianteisoheptadecanoyl-sn-glycerol 3-phosphate + CoA | cytosol | 2.3.1.51 | peg_1727 | -
anteisoheptadecanoyl-phosphatidate cytidylyltransferase | 1,2-dianteisoheptadecanoyl-sn-glycerol 3-phosphate + CTP ⇌ PPi + CDP-1,2-dianteisoheptadecanoylglycerol | cytosol | 2.7.7.41 | peg_1261 | -
anteisoheptadecanoyl-CDPdiacylglycerol:sn-glycerol-3-phosphate 3-phosphatidyltransferase | CDP-1,2-dianteisoheptadecanoylglycerol + Glycerol-3-phosphate ⇌ Dianteisoheptadecanoylphosphatidylglycerophosphate + CMP | cytosol | 2.7.8.5 | peg_1283 | -
anteisoheptadecanoyl-Phosphatidylglycerophosphate phosphohydrolase | Dianteisoheptadecanoylphosphatidylglycerophosphate + H2O → H+ + Phosphate + Dianteisoheptadecanoylphosphatidylglycerol | cytosol | 3.1.3.27 | INITIAL | -
anteisoheptadecanoyl-cardiolipin synthase | 2 Dianteisoheptadecanoylphosphatidylglycerol ⇌ Anteisoheptadecanoylcardiolipin (B. subtilis) + Glycerol | cytosol | - | peg_2088 or peg_1317 | -
anteisopentadecanoyl-cardiolipin synthase | 2 Dianteisopentadecanoylphosphatidylglycerol ⇌ Glycerol + Anteisopentadecanoylcardiolipin (B. subtilis) | cytosol | - | peg_2088 or peg_1317 | -
isopentadecanoyl-cardiolipin synthase | 2 Diisopentadecanoylphosphatidylglycerol ⇌ Glycerol + Isopentadecanoylcardiolipin (B. subtilis) | cytosol | - | peg_2088 or peg_1317 | -
stearoyl-cardiolipin synthase | 2 Phosphatidylglycerol dioctadecanoyl ⇌ Glycerol + Stearoylcardiolipin (B. subtilis) | cytosol | - | peg_2088 or peg_1317 | -
myristoyl-cardiolipin synthase | 2 Phosphatidylglycerol ditetradecanoyl ⇌ Glycerol + Myristoylcardiolipin (B. subtilis) | cytosol | - | peg_2088 or peg_1317 | -
palmitoyl-cardiolipin synthase | 2 Phosphatidylglycerol dihexadecanoyl ⇌ Glycerol + Palmitoylcardiolipin (B. subtilis) | cytosol | - | peg_2088 or peg_1317 | -
isotetradecanoyl-cardiolipin synthase | 2 Diisotetradecanoylphosphatidylglycerol ⇌ Isotetradecanoylcardiolipin (B. subtilis) + Glycerol | cytosol | - | peg_2088 or peg_1317 | -
isoheptadecanoyl-cardiolipin synthase | 2 Diisoheptadecanoylphosphatidylglycerol ⇌ Glycerol + Isoheptadecanoylcardiolipin (B. subtilis) | cytosol | - | peg_2088 or peg_1317 | -
anteisoheptadecanoyl-Diacylglycerol kinase | 1,2-Dianteisoheptadecanoyl-sn-glycerol + ATP ⇌ 1,2-dianteisoheptadecanoyl-sn-glycerol 3-phosphate + ADP | cytosol | 2.7.1.107 | peg_1569 | -
anteisoheptadecanoyl-glycerol-3-phosphate O-acyltransferase | fa12coa + Glycerol-3-phosphate → 1-anteisoheptadecanoyl-sn-glycerol 3-phosphate + CoA | cytosol | 2.3.1.15 | peg_1353 and peg_1229 | -
13-methyl-tetra-decanoyl-ACP:[acyl-carrier-protein] transferase | 13-methyl-tetra-decanoyl-ACP + CoA ⇌ ACP + fa3coa | cytosol | 2.3.1.0 | peg_1230 | -
isopentadecanoyl-1-acylglycerol-3-phosphate O-acyltransferase | fa3coa + 1-isopentadecanoyl-sn-glycerol 3-phosphate → 1,2-diisopentadecanoyl-sn-glycerol 3-phosphate + CoA | cytosol | 2.3.1.51 | peg_1727 | -
isopentadecanoyl-phosphatidate cytidylyltransferase | CTP + 1,2-diisopentadecanoyl-sn-glycerol 3-phosphate ⇌ PPi + CDP-1,2-diisopentadecanoylglycerol | cytosol | 2.7.7.41 | peg_1261 | -
isopentadecanoyl-CDPdiacylglycerol:sn-glycerol-3-phosphate 3-phosphatidyltransferase | CDP-1,2-diisopentadecanoylglycerol + Glycerol-3-phosphate ⇌ Diisopentadecanoylphosphatidylglycerophosphate + CMP | cytosol | 2.7.8.5 | peg_1283 | -
isopentadecanoyl-Diacylglycerol kinase | 1,2-Diisopentadecanoyl-sn-glycerol + ATP ⇌ ADP + 1,2-diisopentadecanoyl-sn-glycerol 3-phosphate | cytosol | 2.7.1.107 | peg_1569 | -
isopentadecanoyl-glycerol-3-phosphate O-acyltransferase | fa3coa + Glycerol-3-phosphate → 1-isopentadecanoyl-sn-glycerol 3-phosphate + CoA | cytosol | 2.3.1.15 | peg_1353 and peg_1229 | -
15-methyl-hexa-decanoyl-ACP:[acyl-carrier-protein] transferase | 15-methyl-hexa-decanoyl-ACP + CoA ⇌ ACP + fa11coa | cytosol | 2.3.1.0 | peg_1230 | -
isoheptadecanoyl-1-acylglycerol-3-phosphate O-acyltransferase | 1-isoheptadecanoyl-sn-glycerol 3-phosphate + fa11coa → 1,2-diisoheptadecanoyl-sn-glycerol 3-phosphate + CoA | cytosol | 2.3.1.51 | peg_1727 | -
isoheptadecanoyl-phosphatidate cytidylyltransferase | 1,2-diisoheptadecanoyl-sn-glycerol 3-phosphate + CTP ⇌ PPi + CDP-1,2-diisoheptadecanoylglycerol | cytosol | 2.7.7.41 | peg_1261 | -
isoheptadecanoyl-CDPdiacylglycerol:sn-glycerol-3-phosphate 3-phosphatidyltransferase | Glycerol-3-phosphate + CDP-1,2-diisoheptadecanoylglycerol ⇌ CMP + Diisoheptadecanoylphosphatidylglycerophosphate | cytosol | 2.7.8.5 | peg_1283 | -
isoheptadecanoyl-Phosphatidylglycerophosphate phosphohydrolase | H2O + Diisoheptadecanoylphosphatidylglycerophosphate → Diisoheptadecanoylphosphatidylglycerol + H+ + Phosphate | cytosol | 3.1.3.27 | INITIAL | -
isoheptadecanoyl-Diacylglycerol kinase | 1,2-Diisoheptadecanoyl-sn-glycerol + ATP ⇌ 1,2-diisoheptadecanoyl-sn-glycerol 3-phosphate + ADP | cytosol | 2.7.1.107 | peg_1569 | -
isoheptadecanoyl-glycerol-3-phosphate O-acyltransferase | Glycerol-3-phosphate + fa11coa → 1-isoheptadecanoyl-sn-glycerol 3-phosphate + CoA | cytosol | 2.3.1.15 | peg_1353 and peg_1229 | -
12-methyl-tridecanoyl-ACP:[acyl-carrier-protein] transferase | 12-methyl-tridecanoyl-ACP + CoA ⇌ ACP + fa1coa | cytosol | 2.3.1.0 | peg_1230 | -
isotetradecanoyl-1-acylglycerol-3-phosphate O-acyltransferase | fa1coa + 1-isotetradecanoyl-sn-glycerol 3-phosphate → 1,2-diisotetradecanoyl-sn-glycerol 3-phosphate + CoA | cytosol | 2.3.1.51 | peg_1727 | -
isotetradecanoyl-phosphatidate cytidylyltransferase | 1,2-diisotetradecanoyl-sn-glycerol 3-phosphate + CTP ⇌ PPi + CDP-1,2-diisotetradecanoylglycerol | cytosol | 2.7.7.41 | peg_1261 | -
isotetradecanoyl-CDPdiacylglycerol:sn-glycerol-3-phosphate 3-phosphatidyltransferase | CDP-1,2-diisotetradecanoylglycerol + Glycerol-3-phosphate ⇌ Diisotetradecanoylphosphatidylglycerophosphate + CMP | cytosol | 2.7.8.5 | peg_1283 | -
isotetradecanoyl-Diacylglycerol kinase | 1,2-Diisotetradecanoyl-sn-glycerol + ATP ⇌ 1,2-diisotetradecanoyl-sn-glycerol 3-phosphate + ADP | cytosol | 2.7.1.107 | peg_1569 | -
isotetradecanoyl-glycerol-3-phosphate O-acyltransferase | fa1coa + Glycerol-3-phosphate → CoA + 1-isotetradecanoyl-sn-glycerol 3-phosphate | cytosol | 2.3.1.15 | peg_1353 and peg_1229 | -
12-methyl-tetra-decanoyl-ACP:[acyl-carrier-protein] transferase | 12-methyl-tetra-decanoyl-ACP + CoA ⇌ ACP + fa4coa | cytosol | 2.3.1.0 | peg_1230 | -
anteisopentadecanoyl-1-acylglycerol-3-phosphate O-acyltransferase | 1-anteisopentadecanoyl-sn-glycerol 3-phosphate + fa4coa → 1,2-dianteisopentadecanoyl-sn-glycerol 3-phosphate + CoA | cytosol | 2.3.1.51 | peg_1727 | -
anteisopentadecanoyl-phosphatidate cytidylyltransferase | CTP + 1,2-dianteisopentadecanoyl-sn-glycerol 3-phosphate ⇌ PPi + CDP-1,2-dianteisopentadecanoylglycerol | cytosol | 2.7.7.41 | peg_1261 | -
anteisopentadecanoyl-CDPdiacylglycerol:sn-glycerol-3-phosphate 3-phosphatidyltransferase | CDP-1,2-dianteisopentadecanoylglycerol + Glycerol-3-phosphate ⇌ Dianteisopentadecanoylphosphatidylglycerophosphate + CMP | cytosol | 2.7.8.5 | peg_1283 | -
anteisopentadecanoyl-Diacylglycerol kinase | 1,2-Dianteisopentadecanoyl-sn-glycerol + ATP ⇌ ADP + 1,2-dianteisopentadecanoyl-sn-glycerol 3-phosphate | cytosol | 2.7.1.107 | peg_1569 | -
anteisopentadecanoyl-glycerol-3-phosphate O-acyltransferase | fa4coa + Glycerol-3-phosphate → 1-anteisopentadecanoyl-sn-glycerol 3-phosphate + CoA | cytosol | 2.3.1.15 | peg_1353 and peg_1229 | -
14-methyl-pentadecanoyl-ACP:[acyl-carrier-protein] transferase | 14-methyl-pentadecanoyl-ACP + CoA ⇌ ACP + fa6coa | cytosol | 2.3.1.0 | peg_1230 | -
isohexadecanoyl-glycerol-3-phosphate O-acyltransferase | fa6coa + Glycerol-3-phosphate → 1-isohexadecanoyl-sn-glycerol 3-phosphate + CoA | cytosol | 2.3.1.15 | peg_1353 and peg_1229 | -
isohexadecanoyl-1-acylglycerol-3-phosphate O-acyltransferase | fa6coa + 1-isohexadecanoyl-sn-glycerol 3-phosphate → 1,2-diisohexadecanoyl-sn-glycerol 3-phosphate + CoA | cytosol | 2.3.1.51 | peg_1727 | -
isohexadecanoyl-phosphatidate cytidylyltransferase | CTP + 1,2-diisohexadecanoyl-sn-glycerol 3-phosphate ⇌ PPi + CDP-1,2-diisohexadecanoylglycerol | cytosol | 2.7.7.41 | peg_1261 | -
isohexadecanoyl-CDPdiacylglycerol:sn-glycerol-3-phosphate 3-phosphatidyltransferase | CDP-1,2-diisohexadecanoylglycerol + Glycerol-3-phosphate ⇌ CMP + Diisohexadecanoylphosphatidylglycerophosphate | cytosol | 2.7.8.5 | peg_1283 | -
isohexadecanoyl-Diacylglycerol kinase | ATP + 1,2-Diisohexadecanoyl-sn-glycerol ⇌ ADP + 1,2-diisohexadecanoyl-sn-glycerol 3-phosphate | cytosol | 2.7.1.107 | peg_1569 | -
tetradecanoyl-ACP:[acyl-carrier-protein] transferase | Myristoyl-ACP + CoA ⇌ ACP + Myristoyl-CoA | cytosol | - | peg_1230 | -
myristoyl-1-acylglycerol-3-phosphate O-acyltransferase | 1-tetradecanoyl-sn-glycerol 3-phosphate + Myristoyl-CoA → 1,2-ditetradecanoyl-sn-glycerol 3-phosphate + CoA | cytosol | 2.3.1.51 | peg_1727 | -
diacylglycerol kinase (n-C14:0) | 1,2-Diacyl-sn-glycerol ditetradecanoyl + ATP ⇌ ADP + 1,2-ditetradecanoyl-sn-glycerol 3-phosphate | cytosol | 2.7.1.107 | peg_1569 | -
CDP-diacylglycerol synthetase (n-C14:0) | CTP + 1,2-ditetradecanoyl-sn-glycerol 3-phosphate ⇌ PPi + CDP-1,2-ditetradecanoylglycerol | cytosol | 2.7.7.41 | peg_1261 | -
myristoyl-glycerol-3-phosphate O-acyltransferase | Myristoyl-CoA + Glycerol-3-phosphate → 1-tetradecanoyl-sn-glycerol 3-phosphate + CoA | cytosol | 2.3.1.15 | peg_1353 and peg_1229 | -
1-tetradecanoyl-sn-glycerol 3-phosphate O-acyltransferase (n-C14:0) | Myristoyl-ACP + 1-tetradecanoyl-sn-glycerol 3-phosphate → ACP + 1,2-ditetradecanoyl-sn-glycerol 3-phosphate | cytosol | 2.3.1.51 | peg_1727 | -
stearyl-ACP:[acyl-carrier-protein] transferase | Octodecanoyl-ACP + CoA ⇌ ACP + strcoa | cytosol | 2.3.1.3 | peg_1230 | -
stearoyl-1-acylglycerol-3-phosphate O-acyltransferase | 1-octadecanoyl-sn-glycerol 3-phosphate + strcoa → CoA + 1,2-dioctadecanoyl-sn-glycerol 3-phosphate | cytosol | 2.3.1.51 | peg_1727 | -
diacylglycerol kinase (n-C18:0) | 1,2-Diacyl-sn-glycerol dioctadecanoyl + ATP ⇌ ADP + 1,2-dioctadecanoyl-sn-glycerol 3-phosphate | cytosol | 2.7.1.107 | peg_1569 | -
CDP-diacylglycerol synthetase (n-C18:0) | CTP + 1,2-dioctadecanoyl-sn-glycerol 3-phosphate ⇌ PPi + CDP-1,2-dioctadecanoylglycerol | cytosol | 2.7.7.41 | peg_1261 | -
2-methylpropionyl-CoA:[acyl-carrier-protein] transferase | Isobutyryl-CoA + ACP ⇌ isobutyryl-ACP + CoA | cytosol | 2.3.1.0 | peg_1230 | -
2-methylpropionyl-ACP:malonyl-[acyl-carrier-protein] C-acyltransferase (decarboxylating) | Malonyl-acyl-carrierprotein- + H+ + isobutyryl-ACP → ACP + 4-methyl-3-oxo-pentanoyl-ACP + CO2 | cytosol | 2.3.1.0 | peg_983 and peg_984 | -
4-methyl-3-oxo-pentanoyl-ACP:NADP+ oxidoreductase | 4-methyl-3-oxo-pentanoyl-ACP + NADPH + H+ ⇌ NADP + 4-methyl-3-hydroxy-pentanoyl-ACP | cytosol | 1.1.1.0 | peg_1231 | -
4-methyl-3-hydroxy-pentanoyl-ACP hydro-lyase | 4-methyl-3-hydroxy-pentanoyl-ACP ⇌ 4-methyl-trans-pent-2-enoyl-ACP + H2O | cytosol | 4.2.1.0 | peg_2098 | -
4-methyl-trans-pent-2-enoyl-ACP:NAD+ oxidoreductase (A-specific) | H+ + 4-methyl-trans-pent-2-enoyl-ACP + NADH → NAD + 4-methyl-pentanoyl-ACP | cytosol | 1.3.1.0 | peg_1011 | -
4-methyl-pentanoyl-ACP:malonyl-[acyl-carrier-protein] C-acyltransferase (decarboxylating) | Malonyl-acyl-carrierprotein- + H+ + 4-methyl-pentanoyl-ACP → ACP + CO2 + 6-methyl-3-oxo-heptanoyl-ACP | cytosol | 2.3.1.0 | peg_983 and peg_984 | -
6-methyl-3-oxo-heptanoyl-ACP:NADP+ oxidoreductase | NADPH + H+ + 6-methyl-3-oxo-heptanoyl-ACP ⇌ NADP + 6-methyl-3-hydroxy-heptanoyl-ACP | cytosol | 1.1.1.0 | peg_1231 | -
6-methyl-3-hydroxy-heptanoyl-ACP hydro-lyase | 6-methyl-3-hydroxy-heptanoyl-ACP ⇌ H2O + 6-methyl-trans-hept-2-enoyl-ACP | cytosol | 4.2.1.0 | peg_2098 | -
6-methyl-trans-hept-2-enoyl-ACP:NAD+ oxidoreductase (A-specific) | H+ + NADH + 6-methyl-trans-hept-2-enoyl-ACP → NAD + 6-methyl-heptanoyl-ACP | cytosol | 1.3.1.0 | peg_1011 | -
6-methyl-heptanoyl-ACP:malonyl-[acyl-carrier-protein] C-acyltransferase (decarboxylating) | Malonyl-acyl-carrierprotein- + H+ + 6-methyl-heptanoyl-ACP → ACP + CO2 + 8-methyl-3-oxo-nonanoyl-ACP | cytosol | 2.3.1.0 | peg_983 and peg_984 | -
8-methyl-3-oxo-nonanoyl-ACP:NADP+ oxidoreductase | NADPH + H+ + 8-methyl-3-oxo-nonanoyl-ACP ⇌ NADP + 8-methyl-3-hydroxy-nonanoyl-ACP | cytosol | 1.1.1.0 | peg_1231 | -
8-methyl-3-hydroxy-nonanoyl-ACP hydro-lyase | 8-methyl-3-hydroxy-nonanoyl-ACP ⇌ 8-methyl-trans-non-2-enoyl-ACP + H2O | cytosol | 4.2.1.0 | peg_2098 | -
8-methyl-trans-non-2-enoyl-ACP:NAD+ oxidoreductase (A-specific) | H+ + 8-methyl-trans-non-2-enoyl-ACP + NADH → NAD + 8-methyl-nonanoyl-ACP | cytosol | 1.3.1.0 | peg_1011 | -
8-methyl-nonanoyl-ACP:malonyl-[acyl-carrier-protein] C-acyltransferase (decarboxylating) | Malonyl-acyl-carrierprotein- + H+ + 8-methyl-nonanoyl-ACP → ACP + CO2 + 10-methyl-3-oxo-undecanoyl-ACP | cytosol | 2.3.1.0 | peg_983 and peg_984 | -
10-methyl-3-oxo-undecanoyl-ACP:NADP+ oxidoreductase | NADPH + H+ + 10-methyl-3-oxo-undecanoyl-ACP ⇌ NADP + 10-methyl-3-hydroxy-undecanoyl-ACP | cytosol | 1.1.1.0 | peg_1231 | -
10-methyl-3-hydroxy-undecanoyl-ACP hydro-lyase | 10-methyl-3-hydroxy-undecanoyl-ACP ⇌ 10-methyl-trans-undec-2-enoyl-ACP + H2O | cytosol | 4.2.1.0 | peg_2098 | -
10-methyl-trans-undec-2-enoyl-ACP:NAD+ oxidoreductase (A-specific) | H+ + 10-methyl-trans-undec-2-enoyl-ACP + NADH → 10-methyl-undecanoyl-ACP + NAD | cytosol | 1.3.1.0 | peg_1011 | -
10-methyl-undecanoyl-ACP:malonyl-[acyl-carrier-protein] C-acyltransferase (decarboxylating) | Malonyl-acyl-carrierprotein- + 10-methyl-undecanoyl-ACP + H+ → ACP + 12-methyl-3-oxo-tridecanoyl-ACP + CO2 | cytosol | 2.3.1.0 | peg_983 and peg_984 | -
12-methyl-3-oxo-tridecanoyl-ACP:NADP+ oxidoreductase | 12-methyl-3-oxo-tridecanoyl-ACP + NADPH + H+ ⇌ NADP + 12-methyl-3-hydroxy-tridecanoyl-ACP | cytosol | 1.1.1.0 | peg_1231 | -
12-methyl-3-hydroxy-tridecanoyl-ACP hydro-lyase | 12-methyl-3-hydroxy-tridecanoyl-ACP ⇌ 12-methyl-trans-tridec-2-enoyl-ACP + H2O | cytosol | 4.2.1.0 | peg_2098 | -
12-methyl-trans-tridec-2-enoyl-ACP:NAD+ oxidoreductase (A-specific) | H+ + 12-methyl-trans-tridec-2-enoyl-ACP + NADH → 12-methyl-tridecanoyl-ACP + NAD | cytosol | 1.3.1.0 | peg_1011 | -
12-methyl-tridecanoyl-ACP:malonyl-[acyl-carrier-protein] C-acyltransferase (decarboxylating) | Malonyl-acyl-carrierprotein- + 12-methyl-tridecanoyl-ACP + H+ → ACP + CO2 + 14-methyl-3-oxo-pentadecanoyl-ACP | cytosol | 2.3.1.0 | peg_983 and peg_984 | -
14-methyl-3-oxo-pentadecanoyl-ACP:NADP+ oxidoreductase | NADPH + H+ + 14-methyl-3-oxo-pentadecanoyl-ACP ⇌ NADP + 14-methyl-3-hydroxy-pentadecanoyl-ACP | cytosol | 1.1.1.0 | peg_1231 | -
14-methyl-3-hydroxy-pentadecanoyl-ACP hydro-lyase | 14-methyl-3-hydroxy-pentadecanoyl-ACP ⇌ 14-methyl-trans-pentadec-2-enoyl-ACP + H2O | cytosol | 4.2.1.0 | peg_2098 | -
14-methyl-trans-pentadec-2-enoyl-ACP:NAD+ oxidoreductase (A-specific) | H+ + 14-methyl-trans-pentadec-2-enoyl-ACP + NADH → NAD + 14-methyl-pentadecanoyl-ACP | cytosol | 1.3.1.0 | peg_1011 | -
5-methyl-3-oxo-hexanoyl-ACP:NADP+ oxidoreductase | 5-methyl-3-oxo-hexanoyl-ACP + NADPH + H+ ⇌ NADP + 5-methyl-3-hydroxy-hexanoyl-ACP | cytosol | 1.1.1.0 | peg_1231 | -
5-methyl-3-hydroxy-hexanoyl-ACP hydro-lyase | 5-methyl-3-hydroxy-hexanoyl-ACP ⇌ 5-methyl-trans-hex-2-enoyl-ACP + H2O | cytosol | 4.2.1.0 | peg_2098 | -
5-methyl-trans-hex-2-enoyl-ACP:NAD+ oxidoreductase (A-specific) | H+ + 5-methyl-trans-hex-2-enoyl-ACP + NADH → NAD + 5-methyl-hexanoyl-ACP | cytosol | 1.3.1.0 | peg_1011 | -
5-methyl-hexanoyl-ACP:malonyl-[acyl-carrier-protein] C-acyltransferase (decarboxylating) | Malonyl-acyl-carrierprotein- + H+ + 5-methyl-hexanoyl-ACP → ACP + 7-methyl-3-oxo-octanoyl-ACP + CO2 | cytosol | 2.3.1.0 | peg_983 and peg_984 | -
7-methyl-3-oxo-octanoyl-ACP:NADP+ oxidoreductase | NADPH + H+ + 7-methyl-3-oxo-octanoyl-ACP ⇌ 7-methyl-3-hydroxy-octanoyl-ACP + NADP | cytosol | 1.1.1.0 | peg_1231 | -
7-methyl-3-hydroxy-octanoyl-ACP hydro-lyase | 7-methyl-3-hydroxy-octanoyl-ACP ⇌ H2O + 7-methyl-trans-oct-2-enoyl-ACP | cytosol | 4.2.1.0 | peg_2098 | -
7-methyl-trans-oct-2-enoyl-ACP:NAD+ oxidoreductase (A-specific) | H+ + NADH + 7-methyl-trans-oct-2-enoyl-ACP → NAD + 7-methyl-octanoyl-ACP | cytosol | 1.3.1.0 | peg_1011 | -
7-methyl-octanoyl-ACP:malonyl-[acyl-carrier-protein] C-acyltransferase (decarboxylating) | Malonyl-acyl-carrierprotein- + H+ + 7-methyl-octanoyl-ACP → ACP + CO2 + 9-methyl-3-oxo-decanoyl-ACP | cytosol | 2.3.1.0 | peg_983 and peg_984 | -
9-methyl-3-oxo-decanoyl-ACP:NADP+ oxidoreductase | NADPH + H+ + 9-methyl-3-oxo-decanoyl-ACP ⇌ NADP + 9-methyl-3-hydroxy-decanoyl-ACP | cytosol | 1.1.1.0 | peg_1231 | -
9-methyl-3-hydroxy-decanoyl-ACP hydro-lyase | 9-methyl-3-hydroxy-decanoyl-ACP ⇌ 9-methyl-trans-dec-2-enoyl-ACP + H2O | cytosol | 4.2.1.0 | peg_2098 | -
9-methyl-trans-dec-2-enoyl-ACP:NAD+ oxidoreductase (A-specific) | H+ + 9-methyl-trans-dec-2-enoyl-ACP + NADH → 9-methyl-decanoyl-ACP + NAD | cytosol | 1.3.1.0 | peg_1011 | -
9-methyl-decanoyl-ACP:malonyl-[acyl-carrier-protein] C-acyltransferase (decarboxylating) | Malonyl-acyl-carrierprotein- + 9-methyl-decanoyl-ACP + H+ → ACP + 11-methyl-3-oxo-dodecanoyl-ACP + CO2 | cytosol | 2.3.1.0 | peg_983 and peg_984 | -
11-methyl-3-oxo-dodecanoyl-ACP:NADP+ oxidoreductase | NADPH + 11-methyl-3-oxo-dodecanoyl-ACP + H+ ⇌ 11-methyl-3-hydroxy-dodecanoyl-ACP + NADP | cytosol | 1.1.1.0 | peg_1231 | -
11-methyl-3-hydroxy-dodecanoyl-ACP hydro-lyase | 11-methyl-3-hydroxy-dodecanoyl-ACP ⇌ 11-methyl-trans-dodec-2-enoyl-ACP + H2O | cytosol | 4.2.1.0 | peg_2098 | -
11-methyl-trans-dodec-2-enoyl-ACP:NAD+ oxidoreductase (A-specific) | H+ + 11-methyl-trans-dodec-2-enoyl-ACP + NADH → NAD + 11-methyl-dodecanoyl-ACP | cytosol | 1.3.1.0 | peg_1011 | -
11-methyl-dodecanoyl-ACP:malonyl-[acyl-carrier-protein] C-acyltransferase (decarboxylating) | Malonyl-acyl-carrierprotein- + H+ + 11-methyl-dodecanoyl-ACP → ACP + 13-methyl-3-oxo-tetra-decanoyl-ACP + CO2 | cytosol | 2.3.1.0 | peg_983 and peg_984 | -
13-methyl-3-oxo-tetra-decanoyl-ACP:NADP+ oxidoreductase | 13-methyl-3-oxo-tetra-decanoyl-ACP + NADPH + H+ ⇌ 13-methyl-3-hydroxy-tetra-decanoyl-ACP + NADP | cytosol | 1.1.1.0 | peg_1231 | -
13-methyl-3-hydroxy-tetra-decanoyl-ACP hydro-lyase | 13-methyl-3-hydroxy-tetra-decanoyl-ACP ⇌ H2O + 13-methyl-trans-tetra-dec-2-enoyl-ACP | cytosol | 4.2.1.0 | peg_2098 | -
13-methyl-trans-tetra-dec-2-enoyl-ACP:NAD+ oxidoreductase (A-specific) | H+ + NADH + 13-methyl-trans-tetra-dec-2-enoyl-ACP → 13-methyl-tetra-decanoyl-ACP + NAD | cytosol | 1.3.1.0 | peg_1011 | -
13-methyl-tetra-decanoyl-ACP:malonyl-[acyl-carrier-protein] C-acyltransferase (decarboxylating) | Malonyl-acyl-carrierprotein- + 13-methyl-tetra-decanoyl-ACP + H+ → ACP + CO2 + 15-methyl-3-oxo-hexa-decanoyl-ACP | cytosol | 2.3.1.0 | peg_983 and peg_984 | -
15-methyl-3-oxo-hexa-decanoyl-ACP:NADP+ oxidoreductase | NADPH + H+ + 15-methyl-3-oxo-hexa-decanoyl-ACP ⇌ NADP + 15-methyl-3-hydroxy-hexa-decanoyl-ACP | cytosol | 1.1.1.0 | peg_1231 | -
15-methyl-3-hydroxy-hexa-decanoyl-ACP hydro-lyase | 15-methyl-3-hydroxy-hexa-decanoyl-ACP ⇌ 15-methyl-trans-hexa-dec-2-enoyl-ACP + H2O | cytosol | 4.2.1.0 | peg_2098 | -
15-methyl-trans-hexa-dec-2-enoyl-ACP:NAD+ oxidoreductase (A-specific) | H+ + 15-methyl-trans-hexa-dec-2-enoyl-ACP + NADH → 15-methyl-hexa-decanoyl-ACP + NAD | cytosol | 1.3.1.0 | peg_1011 | -
4-methyl-3-oxo-hexanoyl-ACP:NADP+ oxidoreductase | NADPH + H+ + 4-methyl-3-oxo-hexanoyl-ACP ⇌ 4-methyl-3-hydroxy-hexanoyl-ACP + NADP | cytosol | 1.1.1.0 | peg_1231 | -
4-methyl-3-hydroxy-hexanoyl-ACP hydro-lyase | 4-methyl-3-hydroxy-hexanoyl-ACP ⇌ 4-methyl-trans-hex-2-enoyl-ACP + H2O | cytosol | 4.2.1.0 | peg_2098 | -
4-methyl-trans-hex-2-enoyl-ACP:NAD+ oxidoreductase (A-specific) | 4-methyl-trans-hex-2-enoyl-ACP + H+ + NADH → NAD + 4-methyl-hexanoyl-ACP | cytosol | 1.3.1.0 | peg_1011 | -
4-methyl-hexanoyl-ACP:malonyl-[acyl-carrier-protein] C-acyltransferase (decarboxylating) | Malonyl-acyl-carrierprotein- + H+ + 4-methyl-hexanoyl-ACP → ACP + CO2 + 6-methyl-3-oxo-octanoyl-ACP | cytosol | 2.3.1.0 | peg_983 and peg_984 | -
6-methyl-3-oxo-octanoyl-ACP:NADP+ oxidoreductase | NADPH + H+ + 6-methyl-3-oxo-octanoyl-ACP ⇌ 6-methyl-3-hydroxy-octanoyl-ACP + NADP | cytosol | 1.1.1.0 | peg_1231 | -
6-methyl-3-hydroxy-octanoyl-ACP hydro-lyase | 6-methyl-3-hydroxy-octanoyl-ACP ⇌ 6-methyl-trans-oct-2-enoyl-ACP + H2O | cytosol | 4.2.1.0 | peg_2098 | -
6-methyl-trans-oct-2-enoyl-ACP:NAD+ oxidoreductase (A-specific) | 6-methyl-trans-oct-2-enoyl-ACP + H+ + NADH → NAD + 6-methyl-octanoyl-ACP | cytosol | 1.3.1.0 | peg_1011 | -
6-methyl-octanoyl-ACP:malonyl-[acyl-carrier-protein] C-acyltransferase (decarboxylating) | Malonyl-acyl-carrierprotein- + H+ + 6-methyl-octanoyl-ACP → ACP + 8-methyl-3-oxo-decanoyl-ACP + CO2 | cytosol | 2.3.1.0 | peg_983 and peg_984 | -
8-methyl-3-oxo-decanoyl-ACP:NADP+ oxidoreductase | NADPH + H+ + 8-methyl-3-oxo-decanoyl-ACP ⇌ NADP + 8-methyl-3-hydroxy-decanoyl-ACP | cytosol | 1.1.1.0 | peg_1231 | -
8-methyl-3-hydroxy-decanoyl-ACP hydro-lyase | 8-methyl-3-hydroxy-decanoyl-ACP ⇌ 8-methyl-trans-dec-2-enoyl-ACP + H2O | cytosol | 4.2.1.0 | peg_2098 | -
8-methyl-trans-dec-2-enoyl-ACP:NAD+ oxidoreductase (A-specific) | H+ + 8-methyl-trans-dec-2-enoyl-ACP + NADH → NAD + 8-methyl-decanoyl-ACP | cytosol | 1.3.1.0 | peg_1011 | -
8-methyl-decanoyl-ACP:malonyl-[acyl-carrier-protein] C-acyltransferase (decarboxylating) | Malonyl-acyl-carrierprotein- + H+ + 8-methyl-decanoyl-ACP → ACP + CO2 + 10-methyl-3-oxo-dodecanoyl-ACP | cytosol | 2.3.1.0 | peg_983 and peg_984 | -
10-methyl-3-oxo-dodecanoyl-ACP:NADP+ oxidoreductase | NADPH + H+ + 10-methyl-3-oxo-dodecanoyl-ACP ⇌ 10-methyl-3-hydroxy-dodecanoyl-ACP + NADP | cytosol | 1.1.1.0 | peg_1231 | -